A KEGG organism pathway
Organism: Streptococcus pyogenes MGAS10270 (serotype M2) (Prokaryotes > Bacteria > Bacilli > Streptococcus)
Genes are placed on KEGG's reference pathway by orthology. The organism may not use every step.

Reaction sequence 1:
(1) Phosphoenolpyruvate + D-Erythrose 4-phosphate => 2-Dehydro-3-deoxy-D-arabino-heptonate 7-phosphate. Phosphoenolpyruvate + D-Erythrose 4-phosphate + H2O <=> 2-Dehydro-3-deoxy-D-arabino-heptonate 7-phosphate + Orthophosphate (R01826, EC 2.5.1.54). Catalysed by 3-deoxy-7-phosphoheptulonate synthase: MGAS10270_Spy1412.
(2) 2-Dehydro-3-deoxy-D-arabino-heptonate 7-phosphate => 3-Dehydroquinate. 2-Dehydro-3-deoxy-D-arabino-heptonate 7-phosphate <=> 3-Dehydroquinate + Orthophosphate (R03083, EC 4.2.3.4). Catalysed by 3-dehydroquinate synthase: aroB (MGAS10270_Spy1413).
(3) 3-Dehydroquinate => 3-Dehydroshikimate. 3-Dehydroquinate <=> 3-Dehydroshikimate + H2O (R03084, EC 4.2.1.10). Catalysed by 3-dehydroquinate dehydratase I: aroD (MGAS10270_Spy0679).
(4) 3-Dehydroshikimate => Shikimate. Shikimate + NADP+ <=> 3-Dehydroshikimate + NADPH + H+ (R02413, EC 1.1.1.25). Catalysed by shikimate dehydrogenase: aroE2 (MGAS10270_Spy0442).
(5) Shikimate => Shikimate 3-phosphate. ATP + Shikimate <=> ADP + Shikimate 3-phosphate (R02412, EC 2.7.1.71). Catalysed by shikimate kinase: aroK (MGAS10270_Spy1157).
(6) Shikimate 3-phosphate => 5-O-(1-Carboxyvinyl)-3-phosphoshikimate. Phosphoenolpyruvate + Shikimate 3-phosphate <=> Orthophosphate + 5-O-(1-Carboxyvinyl)-3-phosphoshikimate (R03460, EC 2.5.1.19). Catalysed by 3-phosphoshikimate 1-carboxyvinyltransferase: MGAS10270_Spy1158.
(7) 5-O-(1-Carboxyvinyl)-3-phosphoshikimate => Chorismate. 5-O-(1-Carboxyvinyl)-3-phosphoshikimate <=> Chorismate + Orthophosphate (R01714, EC 4.2.3.5). Catalysed by chorismate synthase: aroF (MGAS10270_Spy0680).

Reaction sequence 2:
(1) Glycerone phosphate <=> D-Glyceraldehyde 3-phosphate. D-Glyceraldehyde 3-phosphate <=> Glycerone phosphate (R01015, EC 5.3.1.1). Catalysed by triosephosphate isomerase (TIM): tpi (MGAS10270_Spy0503).
(2) D-Glyceraldehyde 3-phosphate <=> 3-Phospho-D-glyceroyl phosphate. D-Glyceraldehyde 3-phosphate + Orthophosphate + NAD+ <=> 3-Phospho-D-glyceroyl phosphate + NADH + H+ (R01061, EC 1.2.1.12). Catalysed by glyceraldehyde 3-phosphate dehydrogenase (phosphorylating): plr (MGAS10270_Spy0233).
(3) 3-Phospho-D-glyceroyl phosphate <=> 3-Phospho-D-glycerate. ATP + 3-Phospho-D-glycerate <=> ADP + 3-Phospho-D-glyceroyl phosphate (R01512, EC 2.7.2.3). Catalysed by phosphoglycerate kinase: pgk (MGAS10270_Spy1670).
(4) 3-Phospho-D-glycerate <=> 2-Phospho-D-glycerate. 2-Phospho-D-glycerate <=> 3-Phospho-D-glycerate (R01518, EC 5.4.2.11). Catalysed by 2,3-bisphosphoglycerate-dependent phosphoglycerate mutase: gpmA (MGAS10270_Spy1235).
(5) 2-Phospho-D-glycerate <=> Phosphoenolpyruvate. 2-Phospho-D-glycerate <=> Phosphoenolpyruvate + H2O (R00658, EC 4.2.1.11). Catalysed by enolase 1/2/3: eno (MGAS10270_Spy0615).
(6) Phosphoenolpyruvate => Pyruvate. ATP + Pyruvate <=> ADP + Phosphoenolpyruvate (R00200, EC 2.7.1.40). Catalysed by pyruvate kinase: pyk (MGAS10270_Spy1102).

Reaction sequence 3:
(1) D-Fructose 6-phosphate + D-Glyceraldehyde 3-phosphate <=> D-Erythrose 4-phosphate + D-Xylulose 5-phosphate (R01067, EC 2.2.1.1). Catalysed by transketolase: tkt (MGAS10270_Spy1493).
(2) D-Erythrose 4-phosphate + D-Fructose 6-phosphate <=> Sedoheptulose 7-phosphate + D-Glyceraldehyde 3-phosphate. Sedoheptulose 7-phosphate + D-Glyceraldehyde 3-phosphate <=> D-Erythrose 4-phosphate + D-Fructose 6-phosphate (R08575, EC 2.2.1.2). Catalysed by transaldolase: MGAS10270_Spy1494, MGAS10270_Spy1729.
(3) Sedoheptulose 7-phosphate + D-Glyceraldehyde 3-phosphate <=> D-Ribose 5-phosphate + D-Xylulose 5-phosphate (R01641, EC 2.2.1.1). Catalysed by transketolase: tkt.
(4) D-Xylulose 5-phosphate <=> D-Ribulose 5-phosphate. D-Ribulose 5-phosphate <=> D-Xylulose 5-phosphate (R01529, EC 5.1.3.1). Catalysed by ribulose-phosphate 3-epimerase: rpe (MGAS10270_Spy0224).
(5) D-Ribulose 5-phosphate <=> D-Ribose 5-phosphate. D-Ribose 5-phosphate <=> D-Ribulose 5-phosphate (R01056, EC 5.3.1.6). Catalysed by ribose 5-phosphate isomerase A: rpiA (MGAS10270_Spy0753).

Reaction sequence 4:
(1) L-Glutamate => L-Glutamyl 5-phosphate. ATP + L-Glutamate <=> ADP + L-Glutamyl 5-phosphate (R00239, EC 2.7.2.11). Catalysed by glutamate 5-kinase: MGAS10270_Spy1489.
(2) L-Glutamyl 5-phosphate => L-Glutamate 5-semialdehyde. L-Glutamate 5-semialdehyde + Orthophosphate + NADP+ <=> L-Glutamyl 5-phosphate + NADPH + H+ (R03313, EC 1.2.1.41). Catalysed by glutamate-5-semialdehyde dehydrogenase: proA (MGAS10270_Spy1488).
(3) L-Glutamate 5-semialdehyde => (S)-1-Pyrroline-5-carboxylate. L-Glutamate 5-semialdehyde <=> (S)-1-Pyrroline-5-carboxylate + H2O (R03314). Non-enzymatic.
(4) (S)-1-Pyrroline-5-carboxylate => L-Proline. L-Proline + NADP+ <=> (S)-1-Pyrroline-5-carboxylate + NADPH + H+ (R01251, EC 1.5.1.2). Catalysed by pyrroline-5-carboxylate reductase: proC (MGAS10270_Spy0098).

Reaction sequence 5:
(1) L-Serine => O-Acetyl-L-serine. L-Serine + Acetyl-CoA <=> O-Acetyl-L-serine + CoA (R00586, EC 2.3.1.30). Catalysed by serine O-acetyltransferase: cysE (MGAS10270_Spy1726).
(2) O-Acetyl-L-serine + Hydrogen sulfide => L-Cysteine. O-Acetyl-L-serine + Hydrogen sulfide <=> L-Cysteine + Acetate (R00897, EC 2.5.1.47). Catalysed by cysteine synthase: cysM (MGAS10270_Spy1445).

Reaction sequence 6 (genes listed for only part of it):
(1) L-Methionine => S-Adenosyl-L-methionine. Orthophosphate + Diphosphate + S-Adenosyl-L-methionine <=> ATP + L-Methionine + H2O (R00177, EC 2.5.1.6). Catalysed by S-adenosylmethionine synthetase: metK1 (MGAS10270_Spy0446), metK2 (MGAS10270_Spy1178).
(2) S-Adenosyl-L-methionine => S-Adenosyl-L-homocysteine. Reaction R10404. No gene is listed for this step.
(3) S-Adenosyl-L-homocysteine => S-Ribosyl-L-homocysteine. S-Adenosyl-L-homocysteine + H2O <=> S-Ribosyl-L-homocysteine + Adenine (R00194, EC 3.2.2.9). Catalysed by adenosylhomocysteine nucleosidase: pfs (MGAS10270_Spy0368).
(4) S-Ribosyl-L-homocysteine => L-Homocysteine. S-Ribosyl-L-homocysteine <=> (S)-4,5-Dihydroxypentane-2,3-dione + L-Homocysteine (R01291, EC 4.4.1.21). Catalysed by S-ribosylhomocysteine lyase: luxS (MGAS10270_Spy1466).
(5) L-Homocysteine => L-Cystathionine. Reaction R10305. No gene is listed for this step.
(6) L-Cystathionine => L-Cysteine. Reaction R01001. No gene is listed for this step.

Reaction sequence 7 (genes listed for only part of it):
(1) D-Ribulose 5-phosphate + Formaldehyde <=> D-arabino-Hex-3-ulose 6-phosphate. Reaction R05338. No gene is listed for this step.
(2) D-arabino-Hex-3-ulose 6-phosphate <=> D-Fructose 6-phosphate. Reaction R05339. No gene is listed for this step.
(3) D-Fructose 6-phosphate <=> D-Fructose 1,6-bisphosphate. ATP + D-Fructose 6-phosphate <=> ADP + D-Fructose 1,6-bisphosphate (R00756, EC 2.7.1.11). Catalysed by 6-phosphofructokinase 1: pfk (MGAS10270_Spy1103).
(4) D-Fructose 1,6-bisphosphate <=> D-Glyceraldehyde 3-phosphate. D-Fructose 1,6-bisphosphate <=> Glycerone phosphate + D-Glyceraldehyde 3-phosphate (R01068, EC 4.1.2.13). Catalysed by fructose-bisphosphate aldolase, class II: fba (MGAS10270_Spy1676).

Further reactions:
* 3-Methyl-2-oxobutanoic acid <=> L-Valine. L-Valine + 2-Oxoglutarate <=> 3-Methyl-2-oxobutanoic acid + L-Glutamate (R01214, EC 2.6.1.42). Catalysed by branched-chain amino acid aminotransferase: bcaT (MGAS10270_Spy0772).
* (S)-3-Methyl-2-oxopentanoic acid <=> L-Isoleucine. L-Isoleucine + 2-Oxoglutarate <=> (S)-3-Methyl-2-oxopentanoic acid + L-Glutamate (R02199, EC 2.6.1.42). Catalysed by branched-chain amino acid aminotransferase: bcaT.
* L-Cystathionine => L-Homocysteine. L-Cystathionine + H2O <=> L-Homocysteine + Ammonia + Pyruvate (R01286, EC 4.4.1.13). Catalysed by cysteine-S-conjugate beta-lyase: metB (MGAS10270_Spy0148).
* Chorismate => Anthranilate. Chorismate + Ammonia <=> Anthranilate + Pyruvate + H2O (R00985, EC 4.1.3.27). Catalysed by anthranilate synthase component II: trpG (MGAS10270_Spy1766).
* Chorismate => Anthranilate. Chorismate + L-Glutamine <=> Anthranilate + Pyruvate + L-Glutamate (R00986, EC 4.1.3.27). Catalysed by anthranilate synthase component II: trpG.
* Carbamoyl phosphate + L-Ornithine => L-Citrulline. Carbamoyl phosphate + L-Ornithine <=> Orthophosphate + L-Citrulline (R01398, EC 2.1.3.3). Catalysed by ornithine carbamoyltransferase: arcB (MGAS10270_Spy1288).
* Chorismate <=> Prephenate (R01715, EC 5.4.99.5). Catalysed by chorismate mutase: MGAS10270_Spy0606.
* D-Ribose 5-phosphate => 5-Phospho-alpha-D-ribose 1-diphosphate. ATP + D-Ribose 5-phosphate <=> AMP + 5-Phospho-alpha-D-ribose 1-diphosphate (R01049, EC 2.7.6.1). Catalysed by ribose-phosphate pyrophosphokinase: prsA2 (MGAS10270_Spy0018), MGAS10270_Spy0961.
* L-Aspartate => L-Asparagine. ATP + L-Aspartate + Ammonia <=> AMP + Diphosphate + L-Asparagine (R00483, EC 6.3.1.1). Catalysed by aspartate--ammonia ligase: asnA (MGAS10270_Spy1284).
* L-Glutamate => L-Glutamine. ATP + L-Glutamate + Ammonia <=> ADP + Orthophosphate + L-Glutamine (R00253, EC 6.3.1.2). Catalysed by glutamine synthetase: glnA (MGAS10270_Spy1667).
* Glycine <=> L-Serine. 5,10-Methylenetetrahydrofolate + Glycine + H2O <=> Tetrahydrofolate + L-Serine (R00945, EC 2.1.2.1). Catalysed by glycine hydroxymethyltransferase: glyA (MGAS10270_Spy0981).
* L-Serine => Pyruvate. L-Serine <=> Pyruvate + Ammonia (R00220, EC 4.3.1.17). Catalysed by L-serine dehydratase: sdhB (MGAS10270_Spy1960), sdhA (MGAS10270_Spy1961).
* 2-Oxoglutarate <=> L-Glutamate. L-Alanine + 2-Oxoglutarate <=> Pyruvate + L-Glutamate (R00258, EC 2.6.1.2). Catalysed by alanine-synthesizing transaminase: MGAS10270_Spy1581.
* (S)-1-Pyrroline-5-carboxylate => L-Proline. L-Proline + NAD+ <=> (S)-1-Pyrroline-5-carboxylate + NADH + H+ (R01248, EC 1.5.1.2). Catalysed by pyrroline-5-carboxylate reductase: proC.
* O-Phospho-L-serine => L-Cysteine. O-Phospho-L-serine + Hydrogen sulfide <=> L-Cysteine + Orthophosphate (R07274, EC 2.5.1.47). Catalysed by cysteine synthase: cysM.
* L-Leucine <=> 4-Methyl-2-oxopentanoate. L-Leucine + 2-Oxoglutarate <=> 4-Methyl-2-oxopentanoate + L-Glutamate (R01090, EC 2.6.1.42). Catalysed by branched-chain amino acid aminotransferase: bcaT.

The pathway described above: Biosynthesis of amino acids - Streptococcus pyogenes MGAS10270 (serotype M2)
KEGG pathway sph01230
Class: Pathway map

Modules complete in this genome:
* Cysteine biosynthesis, serine => cysteine (M00021)
* Shikimate pathway, phosphoenolpyruvate + erythrose-4P => chorismate (M00022)
* Glycolysis, core module involving three-carbon compounds (M00002)
* PRPP biosynthesis, ribose-5P => PRPP (M00005)
* Pentose phosphate pathway, non-oxidative phase, fructose-6P => ribose-5P (M00007)
* Proline biosynthesis, glutamate => proline (M00015)
